One subsystem of AUG15_reduced_model_CF_ZeLa_P8_Bio144 (LewisLabUCSD/iCHO3K), a genome-scale metabolic model of an organism or community that the file does not name: 27 reactions and 8 genes.

1. heparan sulfate proteoglycan protease, lysosome (endosome)
   h2o + heparan sulfate proteoglycan => protein-linked serine residue (glycosaminoglycan attachment site) + heparan sulfate, free chain  (lysosome)

2. N-acetylglucosamine-6-sulfatase, lysosomal
   h2o + heparan sulfate, free chain <=> H+ + sulfate + heparan sulfate, degradation product 1  (lysosome)
   Genes: Gns

3. heparan-N-sulfatase, lysosomal
   h2o + heparan sulfate, degradation product 1 => H+ + sulfate + heparan sulfate, degradation product 2  (lysosome)
   Genes: Sgsh

4. heparan-glucosaminide N-acetyltransferase, lysosomal
   acetyl-coa [cytosol] + heparan sulfate, degradation product 2 [lysosome] => CoA [cytosol] + H+ [lysosome] + heparan sulfate, degradation product 3 [lysosome]
   Genes: Hgsnat

5. alpha-N-acetylglucosaminidase, lysosomal
   h2o + heparan sulfate, degradation product 3 => n-acetyl-d-glucosamine + heparan sulfate, degradation product 4  (lysosome)
   Genes: Naglu

6. alpha-L-iduronidase, lysosomal
   h2o + heparan sulfate, degradation product 4 => l-iduronate + heparan sulfate, degradation product 5  (lysosome)
   Genes: Idua

7. N-acetylglucosamine-6-sulfatase, lysosomal
   h2o + heparan sulfate, degradation product 5 <=> H+ + sulfate + heparan sulfate, degradation product 6  (lysosome)
   Genes: Gns

8. heparan-N-sulfatase, lysosomal
   h2o + heparan sulfate, degradation product 6 => H+ + sulfate + heparan sulfate, degradation product 7  (lysosome)
   Genes: Sgsh

9. heparan-glucosaminide N-acetyltransferase, lysosomal
   acetyl-coa [cytosol] + heparan sulfate, degradation product 7 [lysosome] => CoA [cytosol] + H+ [lysosome] + heparan sulfate, degradation product 8 [lysosome]
   Genes: Hgsnat

10. alpha-N-acetylglucosaminidase, lysosomal
   h2o + heparan sulfate, degradation product 8 => n-acetyl-d-glucosamine + heparan sulfate, degradation product 9  (lysosome)
   Genes: Naglu

11. beta-glucuronidase, lysosomal
   h2o + heparan sulfate, degradation product 9 => d-glucuronate + heparan sulfate, degradation product 10  (lysosome)
   Genes: Hpse or Gusb

12. N-acetylglucosamine-3-sulfatase, lysosomal
   h2o + heparan sulfate, degradation product 10 <=> H+ + sulfate + heparan sulfate, degradation product 11  (lysosome)

13. N-acetylglucosamine-6-sulfatase, lysosomal
   h2o + heparan sulfate, degradation product 11 <=> H+ + sulfate + heparan sulfate, degradation product 12  (lysosome)
   Genes: Gns

14. heparan-N-sulfatase, lysosomal
   h2o + heparan sulfate, degradation product 12 => H+ + sulfate + heparan sulfate, degradation product 13  (lysosome)
   Genes: Sgsh

15. heparan-glucosaminide N-acetyltransferase, lysosomal
   acetyl-coa [cytosol] + heparan sulfate, degradation product 13 [lysosome] => CoA [cytosol] + H+ [lysosome] + heparan sulfate, degradation product 14 [lysosome]
   Genes: Hgsnat

16. alpha-N-acetylglucosaminidase, lysosomal
   h2o + heparan sulfate, degradation product 14 => n-acetyl-d-glucosamine + heparan sulfate, degradation product 15  (lysosome)
   Genes: Naglu

17. iduronate-2-sulfatase, lysosomal
   h2o + heparan sulfate, degradation product 15 => H+ + sulfate + heparan sulfate, degradation product 16  (lysosome)
   Genes: Ids

18. alpha-L-iduronidase, lysosomal
   h2o + heparan sulfate, degradation product 16 => l-iduronate + heparan sulfate, degradation product 17  (lysosome)
   Genes: Idua

19. N-acetylglucosamine-3-sulfatase, lysosomal
   h2o + heparan sulfate, degradation product 17 <=> H+ + sulfate + heparan sulfate, degradation product 18  (lysosome)

20. heparan-N-sulfatase, lysosomal
   h2o + heparan sulfate, degradation product 18 => H+ + sulfate + heparan sulfate, degradation product 19  (lysosome)
   Genes: Sgsh

21. heparan-glucosaminide N-acetyltransferase, lysosomal
   acetyl-coa [cytosol] + heparan sulfate, degradation product 19 [lysosome] => CoA [cytosol] + H+ [lysosome] + heparan sulfate, degradation product 20 [lysosome]
   Genes: Hgsnat

22. alpha-N-acetylglucosaminidase, lysosomal
   h2o + heparan sulfate, degradation product 20 => n-acetyl-d-glucosamine + heparan sulfate, degradation product 21  (lysosome)
   Genes: Naglu

23. iduronate-2-sulfatase, lysosomal
   h2o + heparan sulfate, degradation product 21 => H+ + sulfate + heparan sulfate, degradation product 22  (lysosome)
   Genes: Ids

24. alpha-L-iduronidase, lysosomal
   h2o + heparan sulfate, degradation product 22 => l-iduronate + heparan sulfate, degradation product 23  (lysosome)
   Genes: Idua

25. N-acetylglucosamine-3-sulfatase, lysosomal
   h2o + heparan sulfate, degradation product 23 <=> H+ + sulfate + heparan sulfate, degradation product 24  (lysosome)

26. alpha-N-acetylglucosaminidase, lysosomal
   h2o + heparan sulfate, degradation product 24 => n-acetyl-d-glucosamine + heparan sulfate, degradation product 25  (lysosome)
   Genes: Naglu

27. degradation of proteoglycan linkage region, lysosomal
   3 h2o + heparan sulfate, degradation product 25 => 2 d-galactose + d-glucuronate + aldehydo-d-xylose  (lysosome)

Genes: Hpse, Gusb, Naglu, Sgsh, Hgsnat, Idua, Ids, Gns

Subsystem: HEPARAN SULFATE DEGRADATION